Rectum.out.p_ctg.gfa.seq.fa.len.linear.fa.bin.1271 (ParkinsonLab/ChickenGIT_modeling): genome-scale metabolic model of an organism or community that the file does not name
File Rectum.out.p_ctg.gfa.seq.fa.len.linear.fa.bin.1271.xml in the GitHub repository ParkinsonLab/ChickenGIT_modeling.
gapseq version: 1.4.0; Sequence DB md5sum: 954ab58 (2024-11-06, Bacteria)

The model has 885 reactions, 877 metabolites and 145 genes. Metabolites by compartment: cytosol 776, extracellular space 98, periplasm 3.

Subsystems (reactions, genes):
- Reactions with no subsystem: 336, 10
- Exchange and demand reactions: 100, 0
- palmitate biosynthesis II (type II fatty acid synthase): 84, 5
- stearate biosynthesis II (bacteria and plants): 84, 5
- PWY-8279: 75, 5
- stearate biosynthesis IV: 70, 4
- octane oxidation: 58, 1
- mycolate biosynthesis: 54, 5
- anteiso-branched-chain fatty acid biosynthesis: 53, 5
- odd iso-branched-chain fatty acid biosynthesis: 53, 5
- even iso-branched-chain fatty acid biosynthesis: 53, 5
- palmitoleate biosynthesis I (from (5Z)-dodec-5-enoate): 51, 5
- fatty acid elongation -- saturated: 50, 4
- (5Z)-dodecenoate biosynthesis II: 50, 5
- streptorubin B biosynthesis: 46, 4
- ethanol degradation II: 45, 1
- (5Z)-dodecenoate biosynthesis I: 45, 4
- 8-amino-7-oxononanoate biosynthesis I: 45, 4
- gondoate biosynthesis (anaerobic): 45, 4
- oleate biosynthesis IV (anaerobic): 45, 4
- glycolysis I (from glucose 6-phosphate): 43, 11
- heterolactic fermentation: 40, 10
- cis-vaccenate biosynthesis: 40, 5
- palmitate biosynthesis I (type I fatty acid synthase): 40, 6
- glycolysis II (from fructose 6-phosphate): 39, 10
- glycolysis III (from glucose): 39, 10
- glycolysis IV (plant cytosol): 36, 9
- oleate beta-oxidation: 33, 0
- long-chain fatty acid activation: 33, 0
- wax esters biosynthesis II: 33, 0
- long chain fatty acid ester synthesis (engineered): 33, 0
- fatty acid salvage: 33, 0
- 8-amino-7-oxononanoate biosynthesis IV: 27, 3
- hypotaurine degradation: 25, 1
- aromatic biogenic amine degradation (bacteria): 25, 1
- limonene degradation IV (anaerobic): 25, 1
- 1,3-propanediol biosynthesis (engineered): 25, 4
- L-tryptophan degradation V (side chain pathway): 22, 1
- BIFIDOSHUNT2: 21, 11
- pyruvate fermentation to ethanol I: 21, 2
- acetylene degradation: 21, 5
- ethanolamine utilization: 21, 5
- Bifidobacterium shunt: 20, 11
- formaldehyde assimilation II (assimilatory RuMP Cycle): 20, 2
- tRNA charging: 20, 21
- ethanol degradation I: 19, 1
- pyruvate fermentation to ethanol III: 19, 1
- (S)-propane-1,2-diol degradation: 19, 5
- gluconeogenesis I: 18, 9
- L-valine degradation II: 17, 1
- pyruvate fermentation to ethanol II: 17, 1
- 3-methylbutanol biosynthesis (engineered): 17, 1
- pyruvate fermentation to isobutanol (engineered): 17, 1
- butanol and isobutanol biosynthesis (engineered): 17, 1
- PWY-8427: 13, 2
- guanine and guanosine salvage II: 12, 1
- Entner-Doudoroff pathway III (semi-phosphorylative): 11, 4
- UMP biosynthesis II: 11, 6
- PEPTIDOGLYCANSYN-PWY2: 11, 10
- starch biosynthesis: 11, 4
- Calvin-Benson-Bassham cycle: 10, 5
- tetrahydrofolate biosynthesis: 10, 2
- FOLATE-SYN-GS1: 10, 2
- 4-oxopentanoate degradation: 10, 1
- UDP-N-acetyl-D-glucosamine biosynthesis I: 9, 4
- sucrose degradation II (sucrose synthase): 9, 3
- sucrose degradation IV (sucrose phosphorylase): 9, 3
- pyrimidine deoxyribonucleosides degradation: 9, 2
- polyhydroxybutanoate biosynthesis: 9, 1
- ethylmalonyl-CoA pathway: 9, 1
- (R)- and (S)-3-hydroxybutanoate biosynthesis (engineered): 9, 1
- PWY-8425: 9, 1
- fatty acid biosynthesis initiation I: 9, 4
- D-galactose degradation I (Leloir pathway): 8, 3
- L-arginine degradation X (arginine monooxygenase pathway): 8, 1
- indole-3-acetate biosynthesis III (bacteria): 8, 1
- indole-3-acetate biosynthesis IV (bacteria): 8, 1
- acrylonitrile degradation I: 8, 1
- L-lysine biosynthesis VI: 8, 6
- UMP biosynthesis I: 8, 6
- UMP biosynthesis III: 8, 6
- N10-formyl-tetrahydrofolate biosynthesis: 8, 2
- glycogen degradation I: 8, 3
- glycogen degradation II: 8, 3
- reductive glycine pathway of autotrophic CO2 fixation: 7, 5
- L-aspartate degradation I: 7, 1
- L-aspartate biosynthesis: 7, 1
- L-glutamate degradation II: 7, 1
- sulfolactate degradation III: 7, 1
- (R)-cysteate degradation: 7, 1
- TCA cycle VIII (Chlamydia): 7, 1
- L-lysine biosynthesis I: 7, 5
- L-lysine biosynthesis II: 7, 5
- UDP-N-acetylmuramoyl-pentapeptide biosynthesis II (lysine-containing): 7, 7
- UDP-N-acetylmuramoyl-pentapeptide biosynthesis I (meso-diaminopimelate containing): 7, 8
- glucosylglycerol biosynthesis: 7, 3
- dTDP-L-rhamnose biosynthesis: 7, 4
- glycogen biosynthesis I (from ADP-D-Glucose): 7, 3
- glycogen biosynthesis III (from alpha-maltose 1-phosphate): 7, 3
- PWY-8440: 7, 3
- EXC-STARCH-N27: 6, 5
- (S)-lactate fermentation to propanoate, acetate and hydrogen: 6, 6
- peptidoglycan recycling I: 6, 5
- L-lysine biosynthesis III: 6, 4
- UDP-N-acetylmuramoyl-pentapeptide biosynthesis III (meso-diaminopimelate containing): 6, 7
- L-phenylalanine biosynthesis I: 6, 2
- pyruvate fermentation to butanol I: 6, 2
- pentose phosphate pathway (non-oxidative branch) II: 6, 2
- purine ribonucleosides degradation: 6, 4
- acyl-[acyl-carrier protein] thioesterase pathway: 6, 1
- palmitoleate biosynthesis II (plants and bacteria): 6, 1
- bacterial bioluminescence: 6, 1
- mycobacterial sulfolipid biosynthesis: 6, 1
- UTP and CTP de novo biosynthesis: 5, 2
- 2'-deoxy-alpha-D-ribose 1-phosphate degradation: 5, 3
- L-asparagine biosynthesis III (tRNA-dependent): 5, 4
- GDP-mannose biosynthesis: 5, 2
- glucose and glucose-1-phosphate degradation: 5, 2
- GDP-glucose biosynthesis: 5, 2
- streptomycin biosynthesis: 5, 2
- UDP-alpha-D-glucose biosynthesis I: 5, 2
- CDP-6-deoxy-D-gulose biosynthesis: 5, 2
- inosine 5'-phosphate degradation: 5, 3
- guanosine ribonucleotides de novo biosynthesis: 5, 2
- peptidoglycan maturation (meso-diaminopimelate containing): 5, 1
- methyl ketone biosynthesis (engineered): 5, 1
- propanoyl-CoA degradation II: 5, 1
- crotonyl-CoA/ethylmalonyl-CoA/hydroxybutyryl-CoA cycle (engineered): 5, 1
- purine nucleobases degradation II (anaerobic): 4, 5
- formaldehyde assimilation I (serine pathway): 4, 3
- ethylene glycol biosynthesis (engineered): 4, 1
- erythritol biosynthesis I: 4, 1
- sucrose degradation III (sucrose invertase): 4, 1
- 1,5-anhydrofructose degradation: 4, 1
- sucrose biosynthesis III: 4, 1
- formaldehyde oxidation I: 4, 1
- sedoheptulose bisphosphate bypass: 4, 1
- tetrahydrofolate biosynthesis II: 4, 1
- salinosporamide A biosynthesis: 4, 3
- ethylene glycol degradation: 4, 1
- L-lactaldehyde degradation (anaerobic): 4, 1
- FUCDEGRA-NP: 4, 1
- zymosterol biosynthesis: 4, 1
- choline biosynthesis III: 4, 1
- phosphatidylcholine biosynthesis I: 4, 1
- pyrimidine deoxyribonucleotides de novo biosynthesis II: 4, 2
- adenosine deoxyribonucleotides de novo biosynthesis II: 4, 2
- guanosine deoxyribonucleotides de novo biosynthesis II: 4, 2
- UTP and CTP dephosphorylation II: 3, 5
- UTP and CTP dephosphorylation I: 3, 5
- arsenate detoxification I: 3, 7
- acetate conversion to acetyl-CoA: 3, 0
- L-isoleucine biosynthesis V: 3, 0
- cis-genanyl-CoA degradation: 3, 0
- PWY-8328: 3, 0
- glutaminyl-tRNAgln biosynthesis via transamidation: 3, 1
- mycolyl-arabinogalactan-peptidoglycan complex biosynthesis: 3, 1
- UDP-alpha-D-galactose biosynthesis: 3, 1
- ppGpp biosynthesis: 3, 2
- dipicolinate biosynthesis: 3, 3
- L-phenylalanine degradation II (anaerobic): 3, 1
- L-phenylalanine degradation VI (Stickland reaction): 3, 1
- L-tyrosine biosynthesis I: 3, 2
- L-phenylalanine biosynthesis II: 3, 1
- CMP-legionaminate biosynthesis I: 3, 2
- reductive acetyl coenzyme A pathway I (homoacetogenic bacteria): 3, 2
- formate assimilation into 5,10-methylenetetrahydrofolate: 3, 2
- folate polyglutamylation: 3, 2
- folate transformations I: 3, 2
- LWP-GS: 3, 2
- 4-deoxy-L-threo-hex-4-enopyranuronate degradation: 3, 2
- adenine and adenosine salvage I: 3, 2
- guanosine nucleotides degradation III: 3, 2
- adenine and adenosine salvage III: 3, 2
- adenine and adenosine salvage V: 3, 2
- guanine and guanosine salvage: 3, 2
- fluoroacetate and fluorothreonine biosynthesis: 3, 2
- purine deoxyribonucleosides degradation I: 3, 2
- adenosine nucleotides degradation II: 3, 2
- xanthine and xanthosine salvage: 3, 2
- L-lysine degradation V: 3, 1
- L-lysine degradation VI: 3, 1
- thiazole component of thiamine diphosphate biosynthesis II: 3, 3
- thiazole component of thiamine diphosphate biosynthesis I: 3, 3
- THIAZOLE-SYN-GS1: 3, 3
- (aminomethyl)phosphonate degradation: 2, 1
- glyphosate degradation III: 2, 1
- arsenate detoxification III (mycothiol): 2, 6
- oleandomycin activation/inactivation: 2, 4
- arsenate detoxification II: 2, 6
- molybdenum cofactor biosynthesis: 2, 5
- roxarsone degradation I: 2, 6
- PI-ABC-TRANS: 2, 5
- adenosine ribonucleotides de novo biosynthesis: 2, 1
- L-methionine degradation I (to L-homocysteine): 2, 1
- S-adenosyl-L-methionine cycle II: 2, 1
- S-adenosyl-L-methionine salvage I: 2, 1
- S-adenosyl-L-methionine biosynthesis: 2, 1
- PWY-6151-GS: 2, 1
- reductive monocarboxylic acid cycle: 2, 1
- 2-aminoethylphosphonate degradation I: 2, 1
- 2-hydroxypenta-2,4-dienoate degradation: 2, 1
- L-threonine degradation IV: 2, 1
- triethylamine degradation: 2, 1
- 2-deoxy-D-ribose degradation I: 2, 1
- sulfoacetaldehyde degradation IV: 2, 1
- L-lysine fermentation to acetate and butanoate: 2, 4
- gallate degradation III (anaerobic): 2, 4
- acetate and ATP formation from acetyl-CoA I: 2, 4
- pyruvate fermentation to acetate II: 2, 4
- lactate fermentation to acetate, CO2 and hydrogen (Desulfovibrionales): 2, 4
- ammonia assimilation cycle III: 2, 0
- L-glutamine degradation I: 2, 0
- L-glutamate biosynthesis I: 2, 0
- purine nucleobases degradation I (anaerobic): 2, 4
- L-homoserine biosynthesis: 2, 2
- ectoine biosynthesis: 2, 2
- spermidine biosynthesis II: 2, 2
- norspermidine biosynthesis: 2, 2
- grixazone biosynthesis: 2, 2
- L-methionine biosynthesis IV: 2, 2
- platensimycin biosynthesis: 2, 2
- cremeomycin biosynthesis: 2, 2
- PWY-6559-2: 2, 2
- THRBIOSYN-GS: 2, 2
- L-asparagine biosynthesis I: 2, 1
- CMP phosphorylation: 2, 1
- L-arginine biosynthesis II (acetyl cycle): 2, 2
- L-arginine biosynthesis III (via N-acetyl-L-citrulline): 2, 2
- L-arginine biosynthesis IV (archaebacteria): 2, 2
- ARGSYN-SUCC-PWY: 2, 2
- L-tyrosine degradation II: 2, 1
- 4-hydroxyphenylpyruvate biosynthesis: 2, 1
- L-tyrosine degradation IV (to 4-methylphenol): 2, 1
- L-tyrosine degradation V (Stickland reaction): 2, 1
- indole-3-acetate biosynthesis VI (bacteria): 2, 1
- L-tryptophan degradation IV (via indole-3-lactate): 2, 1
- L-tyrosine degradation I: 2, 1
- PWY-8017-2: 2, 1
- pyruvate fermentation to lactate: 2, 1
- PWY-8086-GS: 2, 1
- urea degradation I: 2, 1
- CDP-diacylglycerol biosynthesis II: 2, 1
- CDP-diacylglycerol biosynthesis I: 2, 1
- CDP-diacylglycerol biosynthesis III: 2, 1
- putrescine degradation I: 2, 1
- L-lysine degradation I: 2, 1
- putrescine degradation IV: 2, 1
- putrescine degradation V: 2, 1
- L-lysine degradation X: 2, 1
- L-threonine degradation I: 2, 4
- methylglyoxal degradation III: 2, 2
- PRPP biosynthesis: 2, 1
- galactitol degradation: 2, 2
- lactose and galactose degradation I: 2, 2
- N-acetyl-D-galactosamine degradation: 2, 2
- D-galactosamine and N-acetyl-D-galactosamine degradation: 2, 2
- pyrimidine ribonucleosides salvage II: 2, 1
- pyrimidine ribonucleosides salvage III: 2, 1
- pyruvate fermentation to butanol II (engineered): 2, 1
- formaldehyde oxidation VII (THF pathway): 2, 1
- adenine and adenosine salvage II: 2, 1
- CMP-3-deoxy-D-manno-octulosonate biosynthesis: 2, 2
- CMP-8-amino-3,8-dideoxy-D-manno-octulosonate biosynthesis: 2, 2
- 2-deoxy-D-glucose 6-phosphate degradation: 2, 1
- pyridoxal 5'-phosphate biosynthesis I: 2, 2
- pyrimidine ribonucleosides degradation: 2, 2
- dTDP-D-forosamine biosynthesis: 2, 2
- dTDP-D-desosamine biosynthesis: 2, 2
- dTDP-3-acetamido-alpha-D-fucose biosynthesis: 2, 2
- dTDP-D-olivose, dTDP-D-oliose and dTDP-D-mycarose biosynthesis: 2, 2
- dTDP-L-olivose biosynthesis: 2, 2
- dTDP-L-mycarose biosynthesis: 2, 2
- dTDP-L-megosamine biosynthesis: 2, 2
- dTDP-4-O-demethyl-beta-L-noviose biosynthesis: 2, 2
- dTDP-D-beta-fucofuranose biosynthesis: 2, 2
- dTDP-N-acetylthomosamine biosynthesis: 2, 2
- dTDP-N-acetylviosamine biosynthesis: 2, 2
- dTDP-3-acetamido-3,6-dideoxy-alpha-D-glucose biosynthesis: 2, 2
- dTDP-6-deoxy-alpha-D-allose biosynthesis: 2, 2
- dTDP-alpha-D-mycaminose biosynthesis: 2, 2
- dTDP-beta-L-4-epi-vancosamine biosynthesis: 2, 2
- dTDP-beta-L-digitoxose biosynthesis: 2, 2
- dTDP-D-ravidosamine and dTDP-4-acetyl-D-ravidosamine biosynthesis: 2, 2
- dTDP-L-daunosamine biosynthesis: 2, 2
- dTDP-sibirosamine biosynthesis: 2, 2
- glycerol degradation III: 2, 1
- m-cresol degradation: 2, 1
- 1,3-dimethylbenzene degradation to 3-methylbenzoate: 2, 1
- 1,4-dimethylbenzene degradation to 4-methylbenzoate: 2, 1
- 3-chlorotoluene degradation II: 2, 1
- 2,5-xylenol and 3,5-xylenol degradation: 2, 1
- toluene degradation to benzoate: 2, 1
- L-alanine biosynthesis III: 2, 2
- molybdopterin biosynthesis: 2, 2
- [2Fe-2S] iron-sulfur cluster biosynthesis: 2, 2
- tRNA-uridine 2-thiolation and selenation (bacteria): 2, 2
- bis(guanylyl molybdopterin) cofactor sulfurylation: 2, 2
- cytidylyl molybdenum cofactor sulfurylation: 2, 2
- PWY2B4Q-9: 1, 4
- pyrimidine deoxyribonucleotides de novo biosynthesis III: 1, 4
- pyrimidine deoxyribonucleotides de novo biosynthesis I: 1, 4
- pyrimidine deoxyribonucleotides biosynthesis from CTP: 1, 4
- poly(ribitol phosphate) wall teichoic acid biosynthesis I (B. subtilis): 1, 4
- poly(ribitol phosphate) wall teichoic acid biosynthesis II (S. aureus): 1, 4
- poly(3-O-beta-D-glucopyranosyl-N-acetylgalactosamine 1-phosphate) wall teichoic acid biosynthesis: 1, 4
- ATP biosynthesis: 1, 4
- PWY-8421: 1, 4
- PWY-8422: 1, 4
- PWY-8423: 1, 4
- poly(glycerol phosphate) wall teichoic acid biosynthesis: 1, 4
- NA-F0F1ATPSYN: 1, 4
- urea cycle: 1, 1
- guadinomine B biosynthesis: 1, 1
- sulfoacetaldehyde degradation I: 1, 1
- sulfolactate degradation II: 1, 1
- trans-4-hydroxy-L-proline degradation II: 1, 1
- L-arabinose degradation III: 1, 1
- D-galacturonate degradation II: 1, 1
- D-galactarate degradation II: 1, 1
- D-glucarate degradation II: 1, 1
- D-glucuronate degradation II: 1, 1
- L-lyxonate degradation: 1, 1
- D-xylose degradation V: 1, 1
- oxalate degradation IV: 1, 1
- glycine degradation (Stickland reaction): 1, 3
- glycine biosynthesis III: 1, 1
- L-alanine degradation I: 1, 1
- ansatrienin biosynthesis: 1, 1
- PWY-8072: 1, 1
- UDP-N-acetyl-D-galactosamine biosynthesis I: 1, 1
- teichuronic acid biosynthesis (B. subtilis 168): 1, 1
- L-asparagine biosynthesis II: 1, 1
- L-homophenylalanine biosynthesis: 1, 1
- jadomycin biosynthesis: 1, 2
- L-cysteine degradation III: 1, 1
- pyrimidine nucleobases salvage I: 1, 1
- D-tagatose degradation: 1, 1
- UDP-beta-L-arabinose biosynthesis I (from UDP-alpha-D-xylose): 1, 1
- photorespiration II: 1, 1
- 3,6-anhydro-alpha-L-galactopyranose degradation: 1, 1
- purine deoxyribonucleosides salvage: 1, 1
- myo-inositol degradation I: 1, 1
- tetrahydrofolate salvage from 5,10-methenyltetrahydrofolate: 1, 1
- L-tyrosine biosynthesis II: 1, 1
- L-tyrosine biosynthesis III: 1, 1
- bacilysin biosynthesis: 1, 1
- beta-(1,4)-mannan degradation: 1, 1
- beta-1,4-D-mannosyl-N-acetyl-D-glucosamine degradation: 1, 1
- chitin derivatives degradation: 1, 1
- L-histidine biosynthesis: 1, 1
- fructose degradation: 1, 1
- 4-nitrotoluene degradation I: 1, 1
- p-cymene degradation to p-cumate: 1, 1
- (-)-dehydrodiconiferyl alcohol degradation: 1, 1
- L-leucine degradation I: 1, 1
- PYR-TO-BUT-NADPH: 1, 1
- di-trans,poly-cis-undecaprenyl phosphate biosynthesis: 1, 1
- methylerythritol phosphate pathway I: 1, 1
- methylerythritol phosphate pathway II: 1, 1
- mycobactin biosynthesis: 1, 3
- mupirocin biosynthesis: 1, 3
- bryostatin biosynthesis: 1, 3
- pederin biosynthesis: 1, 3
- PWY-8438: 1, 3
- L-selenocysteine biosynthesis I (bacteria): 1, 1
- queuosine biosynthesis: 1, 1
- queuosine biosynthesis III (queuosine salvage): 1, 1
- sterol biosynthesis (methylotrophs): 1, 1
- biotin-carboxyl carrier protein assembly: 1, 1
- 3-hydroxypropanoate cycle: 1, 1
- glyoxylate assimilation: 1, 1
- tetrapyrrole biosynthesis I (from glutamate): 1, 1
- hydrogen production I: 1, 2

Biomass reaction Bacterial Gram-positive biomass reaction: 36.5027 H2O + 41.3099 ATP + 0.131708 L-Methionine + 0.0051655 S-Adenosyl-L-methionine + 0.0051655 CoA + 0.0051655 NAD + 0.302882 L-Glutamine + 0.302882 L-Glutamate + 0.0051655 NADP + 0.172124 L-Aspartate + 0.310489 L-Alanine + 0.475006 Glycine + 0.0434227 UTP + 0.065235 GTP + 0.37563 L-Lysine + 0.172124 L-Asparagine + 0.0401912 CTP + 0.063239 L-Tryptophan + 0.204457 L-Phenylalanine + 0.128855 L-Tyrosine + 0.0660919 L-Cysteine + 0.0051655 Tetrahydrofolate + 0.0051655 10-Formyltetrahydrofolate + 0.0142772 dATP + 0.0277901 dGTP + 0.0142772 TTP + 0.00189232 Bactoprenyl diphosphate + 0.0051655 Heme + 0.00729445 Mn2+ + 0.00729445 Zn2+ + 0.00729445 Co2+ + 0.00729445 fe3 + 0.0051655 ACP + 0.00729445 Ca2+ + 0.00729445 Cu2+ + 0.00729445 Fe2+ + 0.224427 L-Arginine + 0.0950963 L-Histidine + 0.313818 L-Isoleucine + 0.403208 L-Leucine + 0.186864 L-Proline + 0.25153 L-Serine + 0.216819 L-Threonine + 0.357086 L-Valine + 0.00729445 K+ + 0.00729445 Mg + 0.0277901 dCTP + 0.00729445 Sulfate + 0.00729445 Cl- + 0.0051655 GSH + 0.0051655 FAD + 0.0051655 TPP + 0.0051655 Putrescine + 0.0051655 Spermidine + 0.0051655 5-Methyltetrahydrofolate + 0.0051655 Pyridoxal phosphate + 0.0051655 Riboflavin + 0.0051655 Calomide + 0.0051655 Siroheme + 0.00868943 Phosphatidylglycerol dioctadecanoyl + 0.00868943 Stearoylcardiolipin (B. subtilis) + 0.00868943 Diisoheptadecanoylphosphatidylglycerol + 0.00868943 Isoheptadecanoylcardiolipin (B. subtilis) + 0.00868943 Dianteisoheptadecanoylphosphatidylglycerol + 0.00868943 Anteisoheptadecanoylcardiolipin (B. subtilis) + 0.00868943 phosphatidylethanolamine dioctadecanoyl + 0.00868943 Dianteisoheptadecanoylphosphatidylethanolamine + 0.00868943 Diisoheptadecanoylphosphatidylethanolamine + 0.00189232 tcam + 0.00189232 Peptidoglycan polymer (n subunits) + 0.00189232 glycerol teichoic acid (n=45), linked, unsubstituted + 0.00189232 glycerol teichoic acid (n=45), linked, D-ala substituted + 0.00189232 glycerol teichoic acid (n=45), linked, glucose substituted + 0.00189232 Stearoyllipoteichoic acid (n=24), linked, unsubstituted + 0.00189232 Isoheptadecanoyllipoteichoic acid (n=24), linked, unsubstituted + 0.00189232 Anteisoheptadecanoyllipoteichoic acid (n=24), linked, unsubstituted + 0.00189232 Stearoyllipoteichoic acid (n=24), linked, glucose substituted + 0.00189232 Isoheptadecanoyllipoteichoic acid (n=24), linked, glucose substituted + 0.00189232 Anteisoheptadecanoyllipoteichoic acid (n=24), linked, glucose substituted + 0.00189232 Stearoyllipoteichoic acid (n=24), linked, N-acetyl-D-glucosamine + 0.00189232 Isoheptadecanoyllipoteichoic acid (n=24), linked, N-acetyl-D-glucosamine + 0.00189232 Anteisoheptadecanoyllipoteichoic acid (n=24), linked, N-acetyl-D-glucosamine + 0.00189232 Stearoyllipoteichoic acid (n=24), linked, D-alanine substituted + 0.00189232 Isoheptadecanoyllipoteichoic acid (n=24), linked, D-alanine substituted + 0.00189232 Anteisoheptadecanoyllipoteichoic acid (n=24), linked, D-alanine substituted => 0.285899 PPi + 41.2497 Phosphate + 41.257 H+ + 41.257 ADP + 0.0051655 apo-ACP + 0.0051655 Dimethylbenzimidazole + 0.0051655 Cobinamide + 0.00756929 Peptidoglycan polymer (n-1 subunits) + Biomass